Salmonella_typhimurium_LT2_SEED_model (yw595/SEED): Valine, leucine and isoleucine biosynthesis
Organism: Salmonella enterica subsp. enterica serovar Typhimurium str. LT2
10 reactions and 9 genes.
The model file names no subsystems; reactions are grouped by the subsystem or pathway that their identifiers have in BiGG, VMH, KEGG or MetaCyc, so a group may be only a fragment of its pathway.

- 2-Aceto-2-hydroxybutanoate <=> (R)-3-Hydroxy-3-methyl-2-oxopentanoate in the cytosol. (S)-2-Aceto-2-hydroxybutanoate:NADP+ oxidoreductase (isomerizing) (EC 1.1.1.86), encoded by peg.3774.
- NADP + 2,3-Dihydroxy-3-methylvalerate <=> NADPH + H+ + (R)-3-Hydroxy-3-methyl-2-oxopentanoate in the cytosol. (R)-2,3-Dihydroxy-3-methylpentanoate:NADP+ oxidoreductase (EC 1.1.1.86), encoded by peg.3774.
- Pyruvate + L-Valine <=> L-Alanine + 3-Methyl-2-oxobutanoate in the cytosol. L-Valine:pyruvate aminotransferase (EC 2.6.1.66), encoded by peg.3541.
- H2O + Acetyl-CoA + 3-Methyl-2-oxobutanoate => CoA + H+ + 2-Isopropylmalate in the cytosol. 3-Carboxy-3-hydroxy-4-methylpentanoate 3-methyl-2-oxobutanoate-lyase (EC 4.1.3.12), encoded by peg.111.
- 2-Isopropylmalate <=> H2O + 2-Isopropylmaleate in the cytosol. 2-Isopropylmalate hydro-lyase (EC 4.2.1.33), encoded by (peg.315 and peg.316) or (peg.108 and peg.109).
- 3-Isopropylmalate <=> H2O + 2-Isopropylmaleate in the cytosol. 3-Isopropylmalate hydro-lyase (EC 4.2.1.33), encoded by (peg.315 and peg.316) or (peg.108 and peg.109).
- NADP + 2,3-Dihydroxy-isovalerate <=> NADPH + H+ + 2-Oxo-3-hydroxyisovalerate in the cytosol. (R)-2,3-Dihydroxy-3-methylbutanoate:NADP+ oxidoreductase (EC 1.1.1.86), encoded by peg.3774.
- 2,3-Dihydroxy-3-methylvalerate => H2O + 3MOP in the cytosol. (R)-2,3-Dihydroxy-3-methylpentanoate hydro-lyase (EC 4.2.1.9), encoded by peg.3769.
- NAD + 3-Isopropylmalate <=> NADH + H+ + 2-isopropyl-3-oxosuccinate in the cytosol. 3-Isopropylmalate:NAD+ oxidoreductase (EC 1.1.1.85), encoded by peg.110.
- H+ + 2-isopropyl-3-oxosuccinate => CO2 + 4MOP in the cytosol. 2-Oxo-4-methyl-3-carboxypentanoate decarboxylation, spontaneous (no gene).